One subsystem of AGORA2 Bacteroides sp D1, a genome-scale metabolic model of Bacteroides sp D1, version 2.01: 14 reactions and 18 genes.

- D-Glyceraldehyde + proton + Nicotinamide adenine dinucleotide - reduced <-> Glycerol + Nicotinamide adenine dinucleotide in the cytosol. alcohol dehydrogenase (glycerol) (EC 1.1.1.1), encoded by 556258.5.peg.1923 and 556258.5.peg.2018.
- butanol + Nicotinamide adenine dinucleotide <-> Butanal + proton + Nicotinamide adenine dinucleotide - reduced in the cytosol. alcohol dehydrogenase (butanol) (EC 1.1.1.-), encoded by 556258.5.peg.2275.
- 2 Ferricytochrome c + D-lactate -> 2 Ferrocytochrome C + 2 proton + Pyruvate in the cytosol. D-Lactate dehydrogenase irreversible (EC 1.1.2.4, 1.1.2.5), encoded by 556258.5.peg.2222.
- D-lactate + Nicotinamide adenine dinucleotide <-> proton + Nicotinamide adenine dinucleotide - reduced + Pyruvate in the cytosol. D-Lactate Dehydrogenase (EC 1.1.1.28), encoded by 556258.5.peg.2222.
- Coenzyme A + Pyruvate -> Acetyl-CoA + Formate in the cytosol. pyruvate formate lyase (EC 2.3.1.54), encoded by 556258.5.peg.1205 or (556258.5.peg.923 and 556258.5.peg.924).
- Acetyl-CoA + Carboxybiotin-carboxyl-carrier protein -> Holocarboxylase (biotin covalent bound to Lys residue of apoC) + Malonyl-CoA in the cytosol. Acetyl-CoA:carbon-dioxide ligase (ADP-forming) (EC 6.4.1.2), encoded by 556258.5.peg.2351 or 556258.5.peg.3389.
- Acetyl-CoA + Carbon dioxide + Reduced ferredoxin <-> Coenzyme A + Oxidized ferredoxin + proton + Pyruvate in the cytosol. Pyruvate-flavodoxin oxidoreductase (EC 1.2.7.-) (EC 1.2.7.1), encoded by 556258.5.peg.3618.
- Water + Pyruvate + Ubiquinone-8 -> Acetate + Carbon dioxide + Ubiquinol-8 in the cytosol. pyruvate oxidase (EC 1.2.2.2), encoded by 556258.5.peg.3659.
- Acetate + ATP <-> Acetyl phosphate + ADP in the cytosol. acetate kinase (EC 2.7.2.1), encoded by 556258.5.peg.2200.
- Acetyl-CoA + hydrogenphosphate <-> Acetyl phosphate + Coenzyme A in the cytosol. phosphotransacetylase (EC 2.3.1.8), encoded by 556258.5.peg.2201.
- D-lactate + Ubiquinone-8 -> Pyruvate + Ubiquinol-8 in the cytosol. D-lactate dehydrogenase (EC 1.1.2.4), encoded by 556258.5.peg.2222.
- L-malate + Nicotinamide adenine dinucleotide phosphate -> Carbon dioxide + Nicotinamide adenine dinucleotide phosphate - reduced + Pyruvate in the cytosol. Malic Enzyme (NADP) (EC 1.1.1.40), encoded by 556258.5.peg.3285.
- Dihydroxyacetone phosphate -> methylglyoxal + hydrogenphosphate in the cytosol. Methylglyoxal Synthase (EC 4.2.3.3), encoded by (556258.5.peg.1633 and 556258.5.peg.1634) or 556258.5.peg.2610.
- Reduced glutathione + methylglyoxal -> (R)-S-lactoylglutathionate(1-) in the cytosol. Lactoylglutathione Lyase (EC 4.4.1.5), encoded by 556258.5.peg.2217.

Subsystem: Pyruvate metabolism